Path2Models BMID000000140224: Fatty acid biosynthesis
Organism: Polynucleobacter necessarius subsp. asymbioticus (strain DSM 18221 / CIP 109841 / QLW-P1DMWA-1)
44 reactions and 14 genes.
The model assigns no subsystems; reactions are grouped by the KEGG pathway of their KEGG reaction, so a group may be only a fragment of its pathway. Arrows are two-way because the pipeline did not curate directions.

1. R07765, EC 1.3.1.93
   H(+) + NADH(2-) + (2E)-Octadecenoyl-[acp] ⇌ Octadecanoyl-[acyl-carrier protein] + NAD(+)  (intracellular)
   Genes: fabI

2. Acyl-[acyl-carrier-protein],hydrogen-donor:oxygen oxidoreductase, EC 1.14.19.2
   Oleoyl-[acyl-carrier protein] + 2 H2O + an oxidized electron acceptor ⇌ Octadecanoyl-[acyl-carrier protein] + AH2 + dioxygen  (intracellular)
   Genes: PNUC_RS09025

3. Hexadecanoyl-[acyl-carrier protein]:malonyl-CoA C-acyltransferase(decarboxylating, oxoacyl- and enoyl-reducing), EC 1.3.1.9, 2.3.1.86
   H(+) + NADH(2-) + trans-Hexadec-2-enoyl-[acp] ⇌ NAD(+) + palmitoyl-[acyl-carrier protein]  (intracellular)
   Genes: fabI

4. R07762, EC 2.3.1.179, 2.3.1.199, 2.3.1.41
   CO(2) + 3-Oxostearoyl-[acp] + holo-[acyl-carrier protein] ⇌ carboxyacetyl-[acyl-carrier protein] + palmitoyl-[acyl-carrier protein]  (intracellular)
   Genes: fabF or PNUC_RS04990

5. Hexadecanoyl-[acyl-carrier protein:malonyl-CoA C-acyltransferase(decarboxylating, oxoacyl- and enoyl-reducing and thioester-hydrolysing), EC 1.3.1.10, 2.3.1.85
   H(+) + trans-Hexadec-2-enoyl-[acp] + NADPH ⇌ NADP(+) + palmitoyl-[acyl-carrier protein]  (intracellular)
   Genes: fabI

6. R07763, EC 1.1.1.100
   H(+) + 3-Oxostearoyl-[acp] + NADPH ⇌ 3-Hydroxyoctadecanoyl-[acp] + NADP(+)  (intracellular)
   Genes: fabG or fabG or PNUC_RS05580

7. R07764, EC 4.2.1.134
   H2O + (2E)-Octadecenoyl-[acp] ⇌ 3-Hydroxyoctadecanoyl-[acp]  (intracellular)
   Genes: fabZ

8. (3R)-3-Hydroxypalmitoyl-[acyl-carrier-protein]:NADP+ oxidoreductase, EC 1.1.1.100, 2.3.1.85, 2.3.1.86
   H(+) + 3-oxopalmitoyl-[acyl-carrier protein] + NADPH ⇌ (3R)-3-Hydroxypalmitoyl-[acyl-carrier protein] + NADP(+)  (intracellular)
   Genes: fabG or fabG or PNUC_RS05580

9. (3R)-3-Hydroxypalmitoyl-[acyl-carrier-protein] hydro-lyase, EC 2.3.1.85, 2.3.1.86, 4.2.1.59, 4.2.1.61
   H2O + trans-Hexadec-2-enoyl-[acp] ⇌ (3R)-3-Hydroxypalmitoyl-[acyl-carrier protein]  (intracellular)
   Genes: fabZ

10. (3R)-3-Hydroxytetradecanoyl-[acyl-carrier-protein]:NADP+ oxidoreductase, EC 1.1.1.100, 2.3.1.85, 2.3.1.86
   H(+) + 3-Oxotetradecanoyl-[acp] + NADPH ⇌ (3R)-3-Hydroxytetradecanoyl-[acyl-carrier protein] + NADP(+)  (intracellular)
   Genes: fabG or fabG or PNUC_RS05580

11. (3R)-3-Hydroxypalmitoyl-[acyl-carrier-protein] hydro-lyase, EC 2.3.1.85, 2.3.1.86, 4.2.1.59, 4.2.1.61
   H2O + trans-Tetradec-2-enoyl-[acp] ⇌ (3R)-3-Hydroxytetradecanoyl-[acyl-carrier protein]  (intracellular)
   Genes: fabZ

12. (3R)-3-Hydroxydodecanoyl-[acyl-carrier-protein]:NADP+ oxidoreductase, EC 1.1.1.100, 2.3.1.85, 2.3.1.86
   H(+) + 3-Oxododecanoyl-[acp] + NADPH ⇌ (R)-3-Hydroxydodecanoyl-[acp] + NADP(+)  (intracellular)
   Genes: fabG or fabG or PNUC_RS05580

13. (3R)-3-Hydroxybutanoyl-[acyl-carrier-protein] hydro-lyase, EC 2.3.1.85, 2.3.1.86, 4.2.1.58, 4.2.1.59, 4.2.1.60, 4.2.1.61
   H2O + trans-Dodec-2-enoyl-[acp] ⇌ (R)-3-Hydroxydodecanoyl-[acp]  (intracellular)
   Genes: fabZ

14. (3R)-3-Hydroxydecanoyl-[acyl-carrier-protein]:NADP+ oxidoreductase, EC 1.1.1.100, 2.3.1.85, 2.3.1.86
   H(+) + 3-Oxodecanoyl-[acp] + NADPH ⇌ (3R)-3-Hydroxydecanoyl-[acyl-carrier protein] + NADP(+)  (intracellular)
   Genes: fabG or fabG or PNUC_RS05580

15. (3R)-3-Hydroxybutanoyl-[acyl-carrier-protein] hydro-lyase, EC 2.3.1.85, 2.3.1.86, 4.2.1.58, 4.2.1.59, 4.2.1.60, 4.2.1.61
   H2O + trans-Dec-2-enoyl-[acp] ⇌ (3R)-3-Hydroxydecanoyl-[acyl-carrier protein]  (intracellular)
   Genes: fabZ

16. (3R)-3-Hydroxyoctanoyl-[acyl-carrier-protein]:NADP+ oxidoreductase, EC 1.1.1.100, 2.3.1.85, 2.3.1.86
   H(+) + 3-Oxooctanoyl-[acp] + NADPH ⇌ (3R)-3-Hydroxyoctanoyl-[acyl-carrier protein] + NADP(+)  (intracellular)
   Genes: fabG or fabG or PNUC_RS05580

17. (3R)-3-Hydroxybutanoyl-[acyl-carrier-protein] hydro-lyase, EC 2.3.1.85, 2.3.1.86, 4.2.1.58, 4.2.1.59, 4.2.1.61
   H2O + trans-Oct-2-enoyl-[acp] ⇌ (3R)-3-Hydroxyoctanoyl-[acyl-carrier protein]  (intracellular)
   Genes: fabZ

18. (3R)-3-Hydroxyhexanoyl-[acyl-carrier-protein]:NADP+ oxidoreductase, EC 1.1.1.100, 2.3.1.85, 2.3.1.86
   H(+) + 3-Oxohexanoyl-[acp] + NADPH ⇌ (R)-3-Hydroxyhexanoyl-[acp] + NADP(+)  (intracellular)
   Genes: fabG or fabG or PNUC_RS05580

19. (3R)-3-Hydroxybutanoyl-[acyl-carrier-protein] hydro-lyase, EC 2.3.1.85, 2.3.1.86, 4.2.1.58, 4.2.1.59
   H2O + trans-Hex-2-enoyl-[acp] ⇌ (R)-3-Hydroxyhexanoyl-[acp]  (intracellular)
   Genes: fabZ

20. (3R)-3-Hydroxybutanoyl-[acyl-carrier protein]:NADP+ oxidoreductase, EC 1.1.1.100, 2.3.1.85, 2.3.1.86
   H(+) + acetoacetyl-[acyl-carrier protein] + NADPH ⇌ NADP(+) + (3R)-3-Hydroxybutanoyl-[acyl-carrier protein]  (intracellular)
   Genes: fabG or fabG or PNUC_RS05580

21. (3R)-3-Hydroxybutanoyl-[acyl-carrier-protein] hydro-lyase, EC 4.2.1.58, 4.2.1.59
   H2O + But-2-enoyl-[acyl-carrier protein] ⇌ (3R)-3-Hydroxybutanoyl-[acyl-carrier protein]  (intracellular)
   Genes: fabZ

22. Tetradecanoyl-[acyl-carrier protein]:malonyl-CoA C-acyltransferase(decarboxylating, oxoacyl- and enoyl-reducing and thioester-hydrolysing), EC 1.3.1.10, 2.3.1.85
   H(+) + trans-Tetradec-2-enoyl-[acp] + NADPH ⇌ NADP(+) + myristoyl-[acyl-carrier protein]  (intracellular)
   Genes: fabI

23. Tetradecanoyl-[acyl-carrier protein]:malonyl-[acyl-carrier-protein] C-acyltransferase (decarboxylating), EC 2.3.1.179, 2.3.1.180, 2.3.1.41, 2.3.1.85, 2.3.1.86
   CO(2) + 3-oxopalmitoyl-[acyl-carrier protein] + holo-[acyl-carrier protein] ⇌ carboxyacetyl-[acyl-carrier protein] + myristoyl-[acyl-carrier protein]  (intracellular)
   Genes: fabF or PNUC_RS04990

24. Acyl-[acyl-carrier-protein]:malonyl-[acyl-carrier-protein] C-acyltransferase (decarboxylating), EC 2.3.1.179, 2.3.1.180, 2.3.1.41, 2.3.1.85, 2.3.1.86
   acetyl-[acyl-carrier protein] + carboxyacetyl-[acyl-carrier protein] ⇌ acetoacetyl-[acyl-carrier protein] + CO(2) + holo-[acyl-carrier protein]  (intracellular)
   Genes: PNUC_RS02085 or fabF or PNUC_RS04990

25. acetyl-CoA:[acyl-carrier-protein] S-acetyltransferase, EC 2.3.1.179, 2.3.1.180, 2.3.1.38, 2.3.1.41, 2.3.1.85, 2.3.1.86
   CoA + acetyl-[acyl-carrier protein] ⇌ acetyl-CoA(4-) + holo-[acyl-carrier protein]  (intracellular)
   Genes: PNUC_RS02085

26. dodecanoyl-[acyl-carrier-protein]:malonyl-[acyl-carrier-protein] C-acyltransferase (decarboxylating), EC 2.3.1.179, 2.3.1.180, 2.3.1.41, 2.3.1.85, 2.3.1.86
   CO(2) + 3-Oxotetradecanoyl-[acp] + holo-[acyl-carrier protein] ⇌ carboxyacetyl-[acyl-carrier protein] + a dodecanoyl-[acp]  (intracellular)
   Genes: fabF or PNUC_RS04990

27. Dodecanoyl-[acyl-carrier protein]:malonyl-CoA C-acyltransferase(decarboxylating, oxoacyl- and enoyl-reducing), EC 1.3.1.9, 2.3.1.86
   H(+) + NADH(2-) + trans-Dodec-2-enoyl-[acp] ⇌ a dodecanoyl-[acp] + NAD(+)  (intracellular)
   Genes: fabI

28. Dodecanoyl-[acyl-carrier protein]: malonyl-CoA C-acyltransferase(decarboxylating, oxoacyl- and enoyl-reducing and thioester-hydrolysing), EC 1.3.1.10, 2.3.1.85
   H(+) + trans-Dodec-2-enoyl-[acp] + NADPH ⇌ NADP(+) + a dodecanoyl-[acp]  (intracellular)
   Genes: fabI

29. Decanoyl-[acyl-carrier protein]:malonyl-CoA C-acyltransferase(decarboxylating, oxoacyl- and enoyl-reducing and thioester-hydrolysing), EC 1.3.1.10, 2.3.1.85
   H(+) + trans-Dec-2-enoyl-[acp] + NADPH ⇌ decanoyl-[acyl-carrier protein] + NADP(+)  (intracellular)
   Genes: fabI

30. Decanoyl-[acyl-carrier protein]:malonyl-[acyl-carrier-protein] C-acyltransferase (decarboxylating), EC 2.3.1.179, 2.3.1.180, 2.3.1.41, 2.3.1.85, 2.3.1.86
   CO(2) + 3-Oxododecanoyl-[acp] + holo-[acyl-carrier protein] ⇌ decanoyl-[acyl-carrier protein] + carboxyacetyl-[acyl-carrier protein]  (intracellular)
   Genes: fabF or PNUC_RS04990

31. Decanoyl-[acyl-carrier protein]:malonyl-CoA C-acyltransferase(decarboxylating, oxoacyl- and enoyl-reducing), EC 1.3.1.9, 2.3.1.86
   H(+) + NADH(2-) + trans-Dec-2-enoyl-[acp] ⇌ decanoyl-[acyl-carrier protein] + NAD(+)  (intracellular)
   Genes: fabI

32. Tetradecanoyl-[acyl-carrier protein]:malonyl-CoA C-acyltransferase(decarboxylating, oxoacyl- and enoyl-reducing), EC 1.3.1.9, 2.3.1.86
   H(+) + NADH(2-) + trans-Tetradec-2-enoyl-[acp] ⇌ myristoyl-[acyl-carrier protein] + NAD(+)  (intracellular)
   Genes: fabI

33. Octanoyl-[acyl-carrier protein]:malonyl-CoA C-acyltransferase(decarboxylating, oxoacyl- and enoyl-reducing), EC 1.3.1.9, 2.3.1.86
   H(+) + NADH(2-) + trans-Oct-2-enoyl-[acp] ⇌ NAD(+) + octanoyl-[acyl-carrier protein]  (intracellular)
   Genes: fabI

34. Hexanoyl-[acyl-carrier protein]:malonyl-CoA C-acyltransferase(decarboxylating, oxoacyl- and enoyl-reducing), EC 1.3.1.9, 2.3.1.86
   H(+) + NADH(2-) + trans-Hex-2-enoyl-[acp] ⇌ Hexanoyl-[acp] + NAD(+)  (intracellular)
   Genes: fabI

35. hexanoyl-[acyl-carrier protein]:malonyl-[acyl-carrier-protein] C-acyltransferase (decarboxylating), EC 2.3.1.179, 2.3.1.180, 2.3.1.41, 2.3.1.85, 2.3.1.86
   CO(2) + 3-Oxooctanoyl-[acp] + holo-[acyl-carrier protein] ⇌ carboxyacetyl-[acyl-carrier protein] + Hexanoyl-[acp]  (intracellular)
   Genes: fabF or PNUC_RS04990

36. Hexanoyl-[acyl-carrier protein]:oxoacyl- and enoyl-reducing and thioester-hydrolysing), EC 1.3.1.10, 2.3.1.85
   H(+) + trans-Hex-2-enoyl-[acp] + NADPH ⇌ Hexanoyl-[acp] + NADP(+)  (intracellular)
   Genes: fabI

37. Octanoyl-[acyl-carrier protein]:malonyl-CoA C-acyltransferase(decarboxylating, oxoacyl- and enoyl-reducing and thioester-hydrolysing), EC 1.3.1.10, 2.3.1.85
   H(+) + trans-Oct-2-enoyl-[acp] + NADPH ⇌ NADP(+) + octanoyl-[acyl-carrier protein]  (intracellular)
   Genes: fabI

38. Butyryl-[acyl-carrier protein]:malonyl-CoA C-acyltransferase(decarboxylating, oxoacyl- and enoyl-reducing and thioester-hydrolysing), EC 1.3.1.10
   H(+) + But-2-enoyl-[acyl-carrier protein] + NADPH ⇌ Butyryl-[acp] + NADP(+)  (intracellular)
   Genes: fabI

39. butyryl-[acyl-carrier protein]:malonyl-[acyl-carrier-protein] C-acyltransferase (decarboxylating), EC 2.3.1.179, 2.3.1.180, 2.3.1.41, 2.3.1.85, 2.3.1.86
   CO(2) + 3-Oxohexanoyl-[acp] + holo-[acyl-carrier protein] ⇌ carboxyacetyl-[acyl-carrier protein] + Butyryl-[acp]  (intracellular)
   Genes: fabF or PNUC_RS04990

40. Butyryl-[acyl-carrier protein]:malonyl-CoA C-acyltransferase(decarboxylating, oxoacyl- and enoyl-reducing), EC 1.3.1.9, 2.3.1.86
   H(+) + NADH(2-) + But-2-enoyl-[acyl-carrier protein] ⇌ Butyryl-[acp] + NAD(+)  (intracellular)
   Genes: fabI

41. Octanoyl-[acyl-carrier protein]:malonyl-[acyl-carrier-protein] C-acyltransferase (decarboxylating), EC 2.3.1.179, 2.3.1.180, 2.3.1.41, 2.3.1.85, 2.3.1.86
   CO(2) + 3-Oxodecanoyl-[acp] + holo-[acyl-carrier protein] ⇌ carboxyacetyl-[acyl-carrier protein] + octanoyl-[acyl-carrier protein]  (intracellular)
   Genes: fabF or PNUC_RS04990

42. Malonyl-CoA:[acyl-carrier-protein] S-malonyltransferase, EC 2.3.1.0, 2.3.1.39, 2.3.1.85, 2.3.1.86
   CoA + carboxyacetyl-[acyl-carrier protein] ⇌ malonyl-CoA(5-) + holo-[acyl-carrier protein]  (intracellular)
   Genes: fabD

43. Acetyl-CoA:carbon-dioxide ligase (ADP-forming), EC 6.4.1.2
   H(+) + malonyl-CoA(5-) + ADP + phosphate ⇌ acetyl-CoA(4-) + ATP + bicarbonate  (intracellular)
   Genes: accC or accB or accD or PNUC_RS04470

44. Palmitate:CoA ligase (AMP-forming), EC 6.2.1.12, 6.2.1.3
   diphosphate(3-) + AMP + palmitoyl-CoA ⇌ palmitate + CoA + ATP  (intracellular)
   Genes: PNUC_RS04595

Genes: fabI, fabZ, fabF, PNUC_RS04990, fabG, PNUC_RS05580, PNUC_RS02085, fabD, PNUC_RS04595, accC, accB, accD, PNUC_RS04470, PNUC_RS09025